1950931.0 (lanl/friendlyNets): Glycine, serine and threonine metabolism
Organism: Clostridiales bacterium UBA738
14 reactions and 13 genes.
The model file names no subsystems; reactions are grouped by the subsystem or pathway that their identifiers have in BiGG, VMH, KEGG or MetaCyc, so a group may be only a fragment of its pathway.

1. ATP:L-aspartate 4-phosphotransferase, EC 2.7.2.4
   ATP + L-Aspartate <=> 4-Phospho-L-aspartate + ADP  (cytosol)
   Genes: MCX7950368.1 or MCX7951790.1

2. L-Aspartate-4-semialdehyde:NADP+ oxidoreductase (phosphorylating), EC 1.2.1.11
   NADPH + H+ + 4-Phospho-L-aspartate => NADP + Phosphate + L-Aspartate4-semialdehyde  (cytosol)
   Genes: MCX7951999.1

3. Aminoacetone:oxygen oxidoreductase(deaminating)(flavin-containing), EC 1.4.3.21, 1.4.3.4
   Aminoacetone + H2O + O2 => 2-Oxopropanal + NH3 + H2O2  (cytosol)
   Genes: MCX7950363.1

4. L-threonine ammonia-lyase (2-oxobutanoate-forming), EC 4.3.1.19
   L-Threonine => 2-Oxobutyrate + NH3  (cytosol)
   Genes: MCX7951530.1

5. L-cystathionine cysteine-lyase (deaminating; 2-oxobutanoate-forming), EC 4.4.1.1
   H2O + Cystathionine => NH3 + L-Cysteine + 2-Oxobutyrate  (cytosol)
   Genes: MCX7950392.1

6. L-threonine acetaldehyde-lyase (glycine-forming), EC 4.1.2.5
   L-Threonine <=> Glycine + Acetaldehyde  (cytosol)
   Genes: MCX7950346.1

7. 5,10-Methylenetetrahydrofolate:glycine hydroxymethyltransferase, EC 2.1.2.1
   H2O + Glycine + 5-10-Methylenetetrahydrofolate <=> Tetrahydrofolate + L-Serine  (cytosol)
   Genes: MCX7950519.1

8. L-serine ammonia-lyase, EC 4.2.1.13, 4.3.1.17, 4.3.1.19
   L-Serine => Pyruvate + NH3  (cytosol)
   Genes: MCX7951530.1

9. L-serine hydro-lyase (adding homocysteine; L-cystathionine-forming), EC 4.2.1.22
   L-Serine + Homocysteine <=> (2R)-2-azaniumyl-4-{[(2R)-2-azaniumyl-2-carboxylatoethyl]sulfanyl}butanoate + H2O  (cytosol)
   Genes: MCX7950394.1

10. L-Allothreonine acetaldehyde-lyase, EC 4.1.2.48, 4.1.2.49, 4.1.2.5
   L-Allothreonine <=> Glycine + Acetaldehyde  (cytosol)
   Genes: MCX7950346.1

11. Succinyl-CoA:glycine C-succinyl-transferase(decarboxylating), EC 2.3.1.37
   Glycine + H+ + Succinyl-CoA => CoA + CO2 + 5-Aminolevulinate  (cytosol)

12. choline dehydrogenase, EC 1.1.1.1
   Choline + NAD <=> Betaine aldehyde + NADH + H+  (cytosol)
   Genes: MCX7950386.1 or MCX7950406.1 or MCX7950513.1 or MCX7951490.1

13. p-Cumic alcohol:NADP+ oxidoreductase, EC 1.2.1.8
   H2O + NADP + Betaine aldehyde => BET + NADPH + 2 H+  (cytosol)

14. S-Adenosyl-L-methionine:glycine N-methyltransferase, EC 2.1.1.156, 2.1.1.162, 2.1.1.20
   S-Adenosyl-homocysteine + H+ + Sarcosine => S-Adenosyl-L-methionine + Glycine  (cytosol)

Genes: MCX7951530.1, MCX7950368.1, MCX7951790.1, MCX7950519.1, MCX7950363.1, MCX7951999.1, MCX7950392.1, MCX7950346.1, MCX7950386.1, MCX7950406.1, MCX7950513.1, MCX7951490.1, MCX7950394.1